One subsystem of L_rhamnosus_GG (BioSystemsUM/lab_models), a genome-scale metabolic model of an organism or community that the file does not name: 4 reactions and 6 genes.
The model file names no subsystems; reactions are grouped by the subsystem or pathway that their identifiers have in BiGG, VMH, KEGG or MetaCyc, so a group may be only a fragment of its pathway.

- H2O + Nicotinate D-ribonucleotide => Nicotinate D-ribonucleoside + Phosphate in the cytoplasm. 5'-nucleotidase (EC 3.1.3.-, 3.1.3.5), encoded by LG00740 or LG02376 or LG01370.
- Nicotinate D-ribonucleoside + Phosphate <=> H+ + Nicotinate + Alpha-D-Ribose 1-phosphate in the cytoplasm. Nucleotide phosphatase (EC 2.4.2.1), encoded by LG01429 or LG00323.
- Phosphate + N Ribosylnicotinamide => H+ + Nicotinamide + Alpha-D-Ribose 1-phosphate in the cytoplasm. Purine nucleoside phosphorylase (EC 2.4.2, 2.4.2.1), encoded by LG00323 or LG01429.
- ATP + H+ + NMN <=> Nicotinamide adenine dinucleotide + Diphosphate in the cytoplasm. Nicotinamide-nucleotide adenylyltransferase (EC 2.7.7.1, 2.7.7.18), encoded by LG02131.

Genes: LG00740, LG02376, LG01370, LG00323, LG01429, LG02131

Subsystem: NAD Metabolism